Riboflavin Metabolism in Saccharomyces cerevisiae S288C
Subsystem of Saccharomyces cerevisiae S288c (NBISweden/workshop_omics_integration), a genome-scale metabolic model of Saccharomyces cerevisiae S288C. It holds 14 reactions and 11 genes.

- FMN + H2O => Phosphate + Riboflavin in the extracellular space. Acid phosphatase  extracellular  secreted (EC 3.1.3.102, 3.1.3.2), encoded by PHO5 [YBR093C] or PHO11 [YAR071W].
- D-Ribulose 5-phosphate => 3,4-dihydroxy-2-butanone 4-phosphate + Formate + H+ in the cytosol. 3,4-Dihydroxy-2-butanone-4-phosphate synthase (EC 4.1.99.12), encoded by RIB3 [YDR487C].
- 4-(1-D-Ribitylamino)-5-aminouracil + 3,4-dihydroxy-2-butanone 4-phosphate => 6,7-Dimethyl-8-(1-D-ribityl)lumazine + 2 H2O + Phosphate in the cytosol. Riboflavin synthase (EC 2.5.1.78, 2.5.1.9), encoded by RIB4 [YOL143C].
- 2 6,7-Dimethyl-8-(1-D-ribityl)lumazine => 4-(1-D-Ribitylamino)-5-aminouracil + Riboflavin in the cytosol. Riboflavin synthase (EC 2.5.1.9), encoded by RIB5 [YBR256C].
- ATP + Riboflavin => ADP + FMN + H+ in the cytosol. Riboflavin kinase (EC 2.7.1.26), encoded by FMN1 [YDR236C].
- ATP + FMN + H+ => FAD + Diphosphate in the cytosol. FMN adenylyltransferase (EC 2.7.7.2), encoded by FAD1 [YDL045C].
- FMN + H+ + NADH => Reduced FMN + NAD+ in the cytosol. FMN reductase (EC 1.5.1.-, 1.5.1.36, 1.5.1.39), encoded by LOT6 [YLR011W].
- FMN + H+ + NADPH => Reduced FMN + NADP+ in the cytosol. FMN reductase (EC 1.5.1.-, 1.5.1.38, 1.5.1.39), encoded by LOT6 [YLR011W].
- GTP + 3 H2O => 2 5 Diamino 6 hydroxy 4 5 phosphoribosylamino pyrimidine + Formate + 2 H+ + Diphosphate in the cytosol. GTP cyclohydrolase II, encoded by RIB1 [YBL033C].
- 2 5 Diamino 6 hydroxy 4 5 phosphoribosylamino pyrimidine + H+ + NADPH => 2 5 diamino 6 ribitylamino 4 3H pyrimidinone 5 phosphate + NADP+ in the cytosol. 2 5 diamino 6 ribosylamino 4 3H  pyrimidinone 5  phosphate reductase  nadph, encoded by RIB7 [YBR153W].
- 2 5 diamino 6 ribitylamino 4 3H pyrimidinone 5 phosphate + H2O + H+ => 5-Amino-6-(5'-phosphoribitylamino)uracil + Ammonium in the cytosol. 2 5 diamino 6 ribitylamino 4 3H  pyrimidinone 5  phosphate deaminase, encoded by RIB2 [YOL066C].
- 5-Amino-6-(5'-phosphoribitylamino)uracil + H2O => 4-(1-D-Ribitylamino)-5-aminouracil + Phosphate in the cytosol. Pyrimidine phosphatase (EC 3.1.3.-, 3.1.3.104), no gene assigned.
- ATP + Riboflavin => ADP + FMN + H+ in the mitochondria. Riboflavin kinase  mitochondrial (EC 2.7.1.26), encoded by FMN1 [YDR236C].
- ATP + FMN + H+ => FAD + Diphosphate in the mitochondria. FMN adenylyltransferase (EC 2.7.7.2), no gene assigned.

Genes: PHO5, PHO11, RIB3, RIB7, RIB2, FAD1, LOT6, RIB1, FMN1, RIB4, RIB5